Pathway: RNA degradation - Corynebacterium glutamicum ATCC 21831
KEGG pathway cgj03018
Organism: Corynebacterium glutamicum ATCC 21831 (Prokaryotes > Bacteria > Actinomycetota > Corynebacterium)
Projected from a reference pathway through KEGG orthologs, so not all of it need apply to this organism.
Class: Genetic Information Processing > Folding, sorting and degradation

## Genes
AR0_09315: polyribonucleotide nucleotidyltransferase [K00962; EC 2.7.7.8]
eno (AR0_05400): enolase 1/2/3 [K01689; EC 4.2.1.11]
AR0_06505: transcription termination factor Rho [K03628]
AR0_05025: ATP-dependent DNA helicase RecQ [K03654; EC 5.6.2.4]
dnaK (AR0_13560): molecular chaperone DnaK [K04043]
groEL (AR0_03595): chaperonin GroEL [K04077; EC 5.6.1.7]
groEL (AR0_13180): chaperonin GroEL [K04077; EC 5.6.1.7]
AR0_06270: ATP-dependent RNA helicase DeaD [K05592; EC 5.6.2.7]
AR0_11325: ribonuclease E [K08300; EC 3.1.26.12]
AR0_09290: ribonuclease J [K12574; EC 3.1.-.-]
AR0_05140: polyphosphate kinase [K22468; EC 2.7.4.34]
AR0_13165: polyphosphate kinase [K22468; EC 2.7.4.34]
